Ubiquinone and other terpenoid-quinone biosynthesis in Idiomarina loihiensis L2TR
Subsystem of Idiomarina loihiensis L2TR (ModelSEED/ProjectNotebooks), a genome-scale metabolic model of Idiomarina loihiensis L2TR. It holds 10 reactions and 11 genes.
The model file names no subsystems; reactions are grouped by the subsystem or pathway that their identifiers have in BiGG, VMH, KEGG or MetaCyc, so a group may be only a fragment of its pathway.

1. chorismate pyruvate-lyase (4-hydroxybenzoate-forming), EC 4.1.3.40
   Chorismate => 4-Hydroxybenzoate + Pyruvate  (cytosol)
   Genes: peg_225

2. Hydroxybenzoate octaprenyltransferase, EC 2.5.1.-, 2.5.1.39
   4-Hydroxybenzoate + Farnesylfarnesylgeraniol => 3-Octaprenyl-4-hydroxybenzoate + PPi  (cytosol)
   Genes: peg_224

3. Octaprenyl-hydroxybenzoate decarboxylase, EC 4.1.1.-
   3-Octaprenyl-4-hydroxybenzoate + H+ => 2-Octaprenylphenol + CO2  (cytosol)
   Genes: peg_2247 or peg_2347

4. rxn03394, EC 1.14.13.-
   O2 + NADPH + H+ + 2-Octaprenylphenol => H2O + NADP + 2-Octaprenyl-6-hydroxyphenol  (cytosol)
   Genes: peg_2358

5. 2-octaprenyl-6-hydroxyphenol methylase, EC 2.1.1.222
   S-Adenosyl-L-methionine + 2-Octaprenyl-6-hydroxyphenol <=> 2-Octaprenyl-6-methoxyphenol + S-Adenosyl-homocysteine + H+  (cytosol)
   Genes: peg_1613

6. 3-demethylubiquinone-9 3-o-methyltransferase, EC 2.1.1.64
   S-Adenosyl-L-methionine + 2-Octaprenyl-3-methyl-5-hydroxy-6-methoxy-1,4-benzoquinone <=> S-Adenosyl-homocysteine + Ubiquinone-8  (cytosol)
   Genes: peg_1613

7. L-Tyrosine:2-oxoglutarate aminotransferase, EC 2.6.1.1, 2.6.1.5, 2.6.1.57
   L-Tyrosine + 2-Oxoglutarate <=> p-hydroxyphenylpyruvate + L-Glutamate  (cytosol)
   Genes: peg_1762 and peg_1610

8. rxn03397, EC 2.1.1.201
   S-Adenosyl-L-methionine + 2-Octaprenyl-6-methoxy-1,4-benzoquinone => 2-Octaprenyl-3-methyl-6-methoxy-1,4-benzoquinone + S-Adenosyl-homocysteine + H+  (cytosol)
   Genes: peg_2360

9. 2-Octaprenyl-3-methyl-6-methoxy-1,4-benzoquinone ,NADPH2:oxygen, EC 1.14.13.-
   2-Octaprenyl-3-methyl-6-methoxy-1,4-benzoquinone + O2 + NADPH => H2O + NADP + 2-Octaprenyl-3-methyl-5-hydroxy-6-methoxy-1,4-benzoquinone  (cytosol)
   Genes: peg_1027 or peg_2083

10. rxn04674, EC 2.1.1.163
   S-Adenosyl-L-methionine + Demethylphylloquinone => Vitamin K1 + S-Adenosyl-homocysteine + H+  (cytosol)
   Genes: peg_2360

Genes: peg_225, peg_1762, peg_1610, peg_224, peg_1027, peg_2083, peg_1613, peg_2358, peg_2247, peg_2347, peg_2360